One subsystem of 16bestgem Thalassiosira pseudonana, a genome-scale metabolic model of Thalassiosira pseudonana: 3 reactions and 14 genes.

1. phosphoglucomutase
   α-D-glucopyranose 1-phosphate ⇌ D-glucopyranose 6-phosphate  (cytosol)
   Genes: (THAPSDRAFT_260958) or (THAPSDRAFT_270348) or (THAPSDRAFT_268621) or (THAPS_35231) or (THAPSDRAFT_262059) or (THAPS_263111) or (THAPSDRAFT_25753)

2. Maltodextrin glucosidase (maltotriose)
   maltotriose + H2O → maltose + D-glucopyranose  (cytosol)
   Genes: (THAPSDRAFT_22368) or (THAPS_41300) or (THAPSDRAFT_24671)

3. glucokinase
   D-glucopyranose + ATP → D-glucopyranose 6-phosphate + ADP + H+  (cytosol)
   Genes: (THAPSDRAFT_268372) or (THAPSDRAFT_261320) or (THAPSDRAFT_263566) or (THAPSDRAFT_263374)

Genes: THAPSDRAFT_268372, THAPSDRAFT_261320, THAPSDRAFT_263566, THAPSDRAFT_263374, THAPSDRAFT_260958, THAPSDRAFT_270348, THAPSDRAFT_268621, THAPS_35231, THAPSDRAFT_262059, THAPS_263111, THAPSDRAFT_25753, THAPSDRAFT_22368, THAPS_41300, THAPSDRAFT_24671

Subsystem: glycogen degradation I